AGORA2 Streptococcus agalactiae GB00241: Urea cycle
Organism: Streptococcus agalactiae GB00241
5 reactions and 6 genes.

reaction | equation | compartment | EC | gene rule | PMID
L-Glutamate 5-Semialdehyde Dehydratase (Spontaneous) | L-Glutamate 5-semialdehyde → 1-Pyrroline-5-carboxylate + Water + proton | cytosol | - | - | -
Glycine Amidinotransferase, Cytosolic | L-arginine + Glycine ⇌ guanidinoacetic acid + Ornithine | cytosol | 2.1.4.1 | SAG0319_RS112280 or SAG0319_RS115070 or SAG0319_RS115435 or fsa [WP_000873297.1] | -
ornithine carbamoyltransferase | Carbamoyl phosphate + Ornithine ⇌ L-citrulline + proton + hydrogenphosphate | cytosol | 2.1.3.3 | 1154910.3.553_21.peg or 1154910.3.614_21.peg | -
Ornithine Decarboxylase | proton + Ornithine → Carbon dioxide + Putrescine | cytosol | 4.1.1.17 | - | -
Spermidine Synthase | S-Adenosylmethioninamine + Putrescine → 5-Methylthioadenosine + proton + Spermidine | cytosol | 2.5.1.16 | - | -

Genes: SAG0319_RS112280, SAG0319_RS115070, SAG0319_RS115435, fsa, 1154910.3.553_21.peg, 1154910.3.614_21.peg